Degradation of aromatic compounds - Enterobacter hormaechei subsp. hoffmannii ECR091
KEGG pathway eclc01220
Organism: Enterobacter hormaechei subsp. hoffmannii ECR091 (Prokaryotes > Bacteria > Enterobacteria > Enterobacter)
Genes are placed on KEGG's reference pathway by orthology. The organism may not use every step.
Class: Pathway map

[Homoprotocatechuate degradation, homoprotocatechuate => 2-oxohept-3-enedioate (module M00533, complete in this genome)]
1. 3,4-Dihydroxyphenylacetate => 2-Hydroxy-5-carboxymethylmuconate semialdehyde. 3,4-Dihydroxyphenylacetate + Oxygen <=> 2-Hydroxy-5-carboxymethylmuconate semialdehyde (R03303, EC 1.13.11.15). Catalysed by 3,4-dihydroxyphenylacetate 2,3-dioxygenase: ECR091_03035.
2. 2-Hydroxy-5-carboxymethylmuconate semialdehyde => 5-Carboxymethyl-2-hydroxymuconate. 2-Hydroxy-5-carboxymethylmuconate semialdehyde + NAD+ + H2O <=> 5-Carboxymethyl-2-hydroxymuconate + NADH + H+ (R04418, EC 1.2.1.60). Catalysed by 5-carboxymethyl-2-hydroxymuconic-semialdehyde dehydrogenase: ECR091_03040.
3. 5-Carboxymethyl-2-hydroxymuconate <=> 5-Carboxy-2-oxohept-3-enedioate (R04379, EC 5.3.3.10). Catalysed by 5-carboxymethyl-2-hydroxymuconate isomerase: ECR091_03030.
4. 5-Carboxy-2-oxohept-3-enedioate => 2-Hydroxyhepta-2,4-dienedioate. 5-Carboxy-2-oxohept-3-enedioate <=> 2-Hydroxyhepta-2,4-dienedioate + CO2 (R04380, EC 4.1.1.68). Catalysed by 5-oxopent-3-ene-1,2,5-tricarboxylate decarboxylase / 2-hydroxyhepta-2,4-diene-1,7-dioate isomerase: ECR091_03045.
5. 2-Hydroxyhepta-2,4-dienedioate => 2-Oxohept-3-enedioate. 2-Oxohept-3-enedioate <=> 2-Hydroxyhepta-2,4-dienedioate (R04134, EC 5.3.3.-). Catalysed by 5-oxopent-3-ene-1,2,5-tricarboxylate decarboxylase / 2-hydroxyhepta-2,4-diene-1,7-dioate isomerase: ECR091_03045.

[Further reactions]
- 2-Hydroxymuconate <=> gamma-Oxalocrotonate (R03966, EC 5.3.2.6). Catalysed by 4-oxalocrotonate tautomerase: ECR091_11065.
- Acetaldehyde => Acetyl-CoA. Acetaldehyde + CoA + NAD+ <=> Acetyl-CoA + NADH + H+ (R00228, EC 1.2.1.10). Catalysed by acetaldehyde dehydrogenase / alcohol dehydrogenase: ECR091_11905.
- 2-Hydroxy-5-methyl-cis,cis-muconate <=> 2-Oxo-5-methyl-cis-muconate (R05389, EC 5.3.2.6). Catalysed by 4-oxalocrotonate tautomerase: ECR091_11065.
- trans-Cinnamate => cis-3-(3-Carboxyethenyl)-3,5-cyclohexadiene-1,2-diol. trans-Cinnamate + Oxygen + NADH + H+ <=> cis-3-(3-Carboxyethenyl)-3,5-cyclohexadiene-1,2-diol + NAD+ (R06783, EC 1.14.12.19). Catalysed by 3-phenylpropionate/trans-cinnamate dioxygenase ferredoxin reductase component: ECR091_17915.
- Phenol => 4-Hydroxybenzoate. 4-Hydroxybenzoate <=> Phenol + CO2 (R01238, EC 4.1.1.61). Catalysed by vanillate/4-hydroxybenzoate decarboxylase subunit C: ECR091_16890; flavin prenyltransferase: ECR091_15125, ECR091_16895; vanillate/4-hydroxybenzoate decarboxylase subunit D: ECR091_16885.
- 4-Hydroxyphenylacetate => 3,4-Dihydroxyphenylacetate. 4-Hydroxyphenylacetate + Oxygen + NADH + H+ <=> 3,4-Dihydroxyphenylacetate + NAD+ + H2O (R02698, EC 1.14.14.9). Catalysed by 4-hydroxyphenylacetate 3-monooxygenase: ECR091_03005; flavin reductase (NADH): hpaC (ECR091_03000).
- Phenylpropanoate => cis-3-(Carboxy-ethyl)-3,5-cyclo-hexadiene-1,2-diol. Phenylpropanoate + Oxygen + NADH + H+ <=> cis-3-(Carboxy-ethyl)-3,5-cyclo-hexadiene-1,2-diol + NAD+ (R06782, EC 1.14.12.19). Catalysed by 3-phenylpropionate/trans-cinnamate dioxygenase ferredoxin reductase component: ECR091_17915.
- 1-Hydroxymethylnaphthalene => 1-Naphthaldehyde. 1-Hydroxymethylnaphthalene + NAD+ <=> 1-Naphthaldehyde + NADH + H+ (R06917, EC 1.1.1.1). Catalysed by alcohol dehydrogenase: ECR091_21635; S-(hydroxymethyl)glutathione dehydrogenase / alcohol dehydrogenase: ECR091_10320, ECR091_18335; acetaldehyde dehydrogenase / alcohol dehydrogenase: ECR091_11905; alcohol dehydrogenase, propanol-preferring: adhP (ECR091_10925).
- (2-Naphthyl)methanol => 2-Naphthaldehyde. (2-Naphthyl)methanol + NAD+ <=> 2-Naphthaldehyde + NADH + H+ (R06927, EC 1.1.1.1). Catalysed by alcohol dehydrogenase: ECR091_21635; S-(hydroxymethyl)glutathione dehydrogenase / alcohol dehydrogenase: ECR091_10320, ECR091_18335; acetaldehyde dehydrogenase / alcohol dehydrogenase: ECR091_11905; alcohol dehydrogenase, propanol-preferring: adhP.

[Modules complete in this genome]
- Homoprotocatechuate degradation, homoprotocatechuate => 2-oxohept-3-enedioate (M00533)
